Oxidative Phosphorylation in Thioalkalivibrio sulfidiphilus HL-EbGr7
Subsystem of KBase model GCF_000021985.1, a genome-scale metabolic model of Thioalkalivibrio sulfidiphilus HL-EbGr7. It holds 14 reactions and 17 genes.
The model file names no subsystems; reactions are grouped by the subsystem or pathway that their identifiers have in BiGG, VMH, KEGG or MetaCyc, so a group may be only a fragment of its pathway.

1. hydrogenase (ubiquinone-8: 2 protons) (rxn10118_c0), EC 1.18.99.1
   2 H+ [cytosol] + H2 [cytosol] + Ubiquinone-8 [cytosol] → 2 H+ [extracellular space] + Ubiquinol-8 [cytosol]
   Genes: TGR7_RS06350 and TGR7_RS06335

2. succinate dehyrdogenase (rxn10126_c0)
   FADH2 + Ubiquinone-8 → FAD + H+ + Ubiquinol-8  (cytosol)
   Genes: (TGR7_RS07360 and TGR7_RS07430) or TGR7_RS07350 or TGR7_RS07355

3. NAD(P) transhydrogenase (rxn10125_c0), EC 1.6.1.1
   NADH [cytosol] + NADP [cytosol] + 2 H+ [extracellular space] ⇌ NAD [cytosol] + NADPH [cytosol] + 2 H+ [cytosol]
   Genes: TGR7_RS01325 and TGR7_RS01335 and TGR7_RS01330

4. lactate oxidation (rxn08792_c0), EC 1.1.2.3
   L-Lactate + Ubiquinone-8 → Pyruvate + Ubiquinol-8  (cytosol)
   Genes: TGR7_RS09625

5. Trimethylamine N-oxide reductase (menaquinol 8) (rxn09313_c0)
   H+ + (CH3)3NO + Menaquinol 8 ⇌ H2O + (CH3)3N + Menaquinone 8  (cytosol)
   Genes: TGR7_RS01665 and TGR7_RS01675 and TGR7_RS01670

6. Trimethylamine N-oxide reductase (demethylmenaquinol 8) (rxn09315_c0)
   H+ + (CH3)3NO + 2-Demethylmenaquinol 8 ⇌ H2O + (CH3)3N + 2-Demethylmenaquinone 8  (cytosol)
   Genes: TGR7_RS01665 and TGR7_RS01675 and TGR7_RS01670

7. quinone reductase (rxn08976_c0), EC 1.6.5.2, 1.6.5.3
   NADH + H+ + 2-Demethylmenaquinone 8 → NAD + 2-Demethylmenaquinol 8  (cytosol)
   Genes: TGR7_RS13295

8. Dimethyl sulfoxide reductase (Demethylmenaquinol 8) (rxn08356_c0)
   DMSO + 2-Demethylmenaquinol 8 ⇌ H2O + Methyl sulfide + 2-Demethylmenaquinone 8  (cytosol)
   Genes: TGR7_RS01665 and TGR7_RS01675 and TGR7_RS01670

9. Dimethyl sulfoxide reductase (Menaquinol 8) (rxn08354_c0)
   DMSO + Menaquinol 8 ⇌ H2O + Methyl sulfide + Menaquinone 8  (cytosol)
   Genes: TGR7_RS01665 and TGR7_RS01675 and TGR7_RS01670

10. NADH dehydrogenase (menaquinone-8 & 0 protons) (rxn08971_c0), EC 1.6.5.3
   NADH + H+ + Menaquinone 8 → NAD + Menaquinol 8  (cytosol)
   Genes: TGR7_RS13295

11. cytochrome oxidase bd (menaquinol-8: 2 protons) (rxn10806_c0)
   0.5 O2 [cytosol] + 2 H+ [cytosol] + Menaquinol 8 [cytosol] → H2O [cytosol] + 2 H+ [extracellular space] + Menaquinone 8 [cytosol]
   Genes: TGR7_RS03710 or (TGR7_RS05995 and TGR7_RS03705) or TGR7_RS07350

12. L-Lactate dehydrogenase (menaquinone) (rxn08793_c0), EC 1.1.2.3
   L-Lactate + Menaquinone 8 → Pyruvate + Menaquinol 8  (cytosol)
   Genes: TGR7_RS09625

13. Hydrogenase (menaquinone8: 2 protons) (rxn10119_c0), EC 1.18.99.1
   2 H+ [cytosol] + H2 [cytosol] + Menaquinone 8 [cytosol] → 2 H+ [extracellular space] + Menaquinol 8 [cytosol]
   Genes: TGR7_RS06350 and TGR7_RS06335

14. Hydrogenase (Demethylmenaquinone-8: 2 protons) (rxn10117_c0), EC 1.18.99.1
   2 H+ [cytosol] + H2 [cytosol] + 2-Demethylmenaquinone 8 [cytosol] → 2 H+ [extracellular space] + 2-Demethylmenaquinol 8 [cytosol]
   Genes: TGR7_RS06350 and TGR7_RS06335

Genes: TGR7_RS06350, TGR7_RS06335, TGR7_RS07360, TGR7_RS07430, TGR7_RS07350, TGR7_RS07355, TGR7_RS01665, TGR7_RS01675, TGR7_RS01670, TGR7_RS13295, TGR7_RS01325, TGR7_RS01335, TGR7_RS01330, TGR7_RS09625, TGR7_RS03710, TGR7_RS05995, TGR7_RS03705